One subsystem of AGORA2 Salmonella enterica subsp enterica serovar Newport str Henan 3, a genome-scale metabolic model of Salmonella enterica subsp enterica serovar Newport str Henan 3, version 2.01: 4 reactions and 3 genes.

reaction | equation | compartment | EC | gene rule | PMID
6, 7-Dihydropteridine Reductase | 6,7-dihydrobiopterin + H+ + NADH => NAD+ + 5,6,7,8-tetrahydrobiopterin | cytosol | 1.5.1.34 | G208_RS45375 | -
GTP Cyclohydrolase I | GTP + H2O => 7,8-dihydroneopterin 3-triphosphate(4-) + Formate + H+ | cytosol | 3.5.4.16 | 1275975.3.4287_1.peg | -
6-Pyruvoyltetrahydropterin Synthase | 7,8-dihydroneopterin 3-triphosphate(4-) => 6-pyruvoyl-5,6,7,8-tetrahydropterin + triphosphate(5-) | cytosol | 4.2.3.12 | WP_071529821.1 | -
NADPH:6, 7-Dihydropteridine Oxidoreductase Ec:1.5.1.34 | 6,7-dihydrobiopterin + H+ + NADPH => NADP+ + 5,6,7,8-tetrahydrobiopterin | cytosol | - | G208_RS45375 | -

Subsystem: Tetrahydrobiopterin metabolism